One subsystem of Path2Models BMID000000141825, a genome-scale metabolic model of Sphingobacterium sp. (strain 21): 27 reactions and 22 genes.
The model assigns no subsystems; reactions are grouped by the KEGG pathway of their KEGG reaction, so a group may be only a fragment of its pathway. Arrows are two-way because the pipeline did not curate directions.

reaction | equation | compartment | EC | gene rule | PMID
dihydrofolate:NAD+ oxidoreductase | H(+) + NADH(2-) + folate <=> dihydrofolate(2-) + NAD(+) | intracellular | 1.5.1.3 | Sph21_2972 | -
5,6,7,8-tetrahydrofolate:NAD+ oxidoreductase | H(+) + NADH(2-) + dihydrofolate(2-) <=> (6S)-5,6,7,8-tetrahydrofolate + NAD(+) | intracellular | 1.5.1.3 | Sph21_2972 | -
5,6,7,8-tetrahydrofolate:NAD+ oxidoreductase | 2 H(+) + 2 NADH(2-) + folate <=> (6S)-5,6,7,8-tetrahydrofolate + 2 NAD(+) | intracellular | 1.5.1.3 | Sph21_2972 | -
5,6,7,8-tetrahydrofolate:NADP+ oxidoreductase | H(+) + dihydrofolate(2-) + NADPH <=> NADP(+) + (6S)-5,6,7,8-tetrahydrofolate | intracellular | 1.5.1.3 | Sph21_2972 or MetaCyc_GH04_5128_MONOMER | -
dihydrofolate:NADP+ oxidoreductase | H(+) + NADPH + folate <=> dihydrofolate(2-) + NADP(+) | intracellular | 1.5.1.3 | Sph21_2972 | -
7,8-dihydropteroate:L-glutamate ligase (ADP-forming) | H(+) + dihydrofolate(2-) + ADP + phosphate <=> ATP + L-glutamate + 7,8-dihydropteroate | intracellular | 6.3.2.12, 6.3.2.17 | Sph21_2223 | -
2-amino-4-hydroxy-6-hydroxymethyl-7,8-dihydropteridine-diphosphate:4-aminobenzoate 2-amino-4-hydroxydihydropteridine-6-methenyltransferase | 2-Amino-4-hydroxy-6-hydroxymethyl-7,8-dihydropteridine diphosphate + 4-aminobenzoate <=> diphosphate(3-) + 7,8-dihydropteroate | intracellular | 2.5.1.15 | Sph21_5252 or MetaCyc_GH04_5313_MONOMER | -
2-amino-4-hydroxy-6-hydroxymethyl-7,8-dihydropteridine:4-aminobenzoate 2-amino-4-hydroxydihydropteridine-6-methenyltransferase | H2O + 7,8-dihydropteroate <=> 4-aminobenzoate + 2-amino-6-(hydroxymethyl)-7,8-dihydropteridin-4-ol | intracellular | 2.5.1.15 | Sph21_5252 | -
ATP:2-amino-4-hydroxy-6-hydroxymethyl-7,8-dihydropteridine 6'-pyrophosphotransferase | H(+) + 2-Amino-4-hydroxy-6-hydroxymethyl-7,8-dihydropteridine diphosphate + AMP <=> ATP + 2-amino-6-(hydroxymethyl)-7,8-dihydropteridin-4-ol | intracellular | 2.7.6.3 | Sph21_4021 or MetaCyc_GH04_4075_MONOMER | -
2-amino-4-hydroxy-6-(D-erythro-1,2,3-trihydroxypropyl)-7,8-dihydropteridine glycolaldehyde-lyase | 7,8-dihydroneopterin <=> glycolaldehyde + 2-amino-6-(hydroxymethyl)-7,8-dihydropteridin-4-ol | intracellular | 4.1.2.25 | Sph21_1748 or MetaCyc_GH04_1769_MONOMER | -
4-amino-4-deoxychorismate pyruvate-lyase | H(+) + pyruvate + 4-aminobenzoate <=> 4-amino-4-deoxychorismate(1-) | intracellular | 4.1.3.38 | MetaCyc_GH04_3113_MONOMER or MetaCyc_GH04_3597_MONOMER | -
chorismate:L-glutamine aminotransferase | chorismate(2-) + L-glutamine zwitterion <=> 4-amino-4-deoxychorismate(1-) + L-glutamate | intracellular | 2.6.1.85 | Sph21_2992 or MetaCyc_GH04_3033_MONOMER | -
Tetrahydrofolyl-[Glu](n):L-glutamate gamma-ligase (ADP-forming) | Tetrahydrofolyl-[Glu](n) + ATP + L-glutamate <=> Tetrahydrofolyl-[Glu](n) + ADP + phosphate | intracellular | 6.3.2.17 | Sph21_2223 | -
Tetrahydrofolate:L-glutamate gamma-ligase (ADP-forming) | ATP + (6S)-5,6,7,8-tetrahydrofolate + L-glutamate <=> a tetrahydrofolate-glutamate + ADP + phosphate | intracellular | 6.3.2.17 | Sph21_2223 | -
GTP 8,9-lyase (cyclic pyranopterin monophosphate-forming) | H2O + GTP <=> diphosphate(3-) + cyclic pyranopterin monophosphate hydrate | intracellular | 4.1.99.18 | Sph21_0138 or Sph21_3738 | -
R09395 | cyclic pyranopterin monophosphate hydrate + 2 a sulfur acceptor <=> Molybdopterin | intracellular | - | Sph21_0143 or Sph21_3735 or Sph21_5098 | -
R04638 | H2O + 7,8-dihydroneopterin 3'-triphosphate(4-) <=> H(+) + diphosphate(3-) + 7,8-dihydroneopterin 3'-phosphate(2-) | intracellular | 3.6.1.-, 3.6.1.n4 | - | -
R04621 | phosphate + 7,8-dihydroneopterin <=> 7,8-dihydroneopterin 3'-phosphate(2-) + H2O | intracellular | 3.6.1.- | - | -
5,6,7,8-tetrahydrofolate:NADP+ oxidoreductase | 2 H(+) + 2 NADPH + folate <=> 2 NADP(+) + (6S)-5,6,7,8-tetrahydrofolate | intracellular | 1.5.1.3 | Sph21_2972 | -
7-aminomethyl-7-carbaguanine:NADP+ oxidoreductase | 3 H(+) + 7-cyano-7-deazaguanine + 2 NADPH <=> 7-ammoniomethyl-7-deazaguanine + 2 NADP(+) | intracellular | 1.7.1.13 | - | -
GTP 8,9-hydrolase | H(+) + H2O + GTP <=> Formamidopyrimidine nucleoside triphosphate | intracellular | 3.5.4.16 | Sph21_1318 | -
formamidopyrimidine nucleoside triphosphate amidohydrolase | H2O + Formamidopyrimidine nucleoside triphosphate <=> 2 H(+) + formate + triaminopyrimidine triphosphate | intracellular | 3.5.4.16 | Sph21_1318 | -
2,5-Diaminopyrimidine nucleoside triphosphate mutase | H(+) + triaminopyrimidine triphosphate <=> 2,5-Diamino-6-(5'-triphosphoryl-3',4'-trihydroxy-2'-oxopentyl)- amino-4-oxopyrimidine | intracellular | 3.5.4.16 | Sph21_1318 | -
2-Amino-4-hydroxy-6-(erythro-1,2,3-trihydroxypropyl) dihydropteridine triphosphate hydrolase | H(+) + H2O + 7,8-dihydroneopterin 3'-triphosphate(4-) <=> 2,5-Diamino-6-(5'-triphosphoryl-3',4'-trihydroxy-2'-oxopentyl)- amino-4-oxopyrimidine | intracellular | 3.5.4.16 | Sph21_1318 | -
2-Amino-4-hydroxy-6-(erythro-1,2,3-trihydroxypropyl) dihydropteridine triphosphate phosphohydrolase (alkaline optimum) | 3 H2O + 7,8-dihydroneopterin 3'-triphosphate(4-) <=> 2 H(+) + 3 phosphate + 7,8-dihydroneopterin | intracellular | 3.1.3.1 | Sph21_0968 or Sph21_2898 | -
2-amino-4-hydroxy-6-(erythro-1,2,3-trihydroxypropyl) dihydropteridine triphosphate lyase | H(+) + triphosphate(4-) + 6-pyruvoyl-5,6,7,8-tetrahydropterin <=> H(+) + 7,8-dihydroneopterin 3'-triphosphate(4-) | intracellular | 4.2.3.12 | Sph21_1319 | -
7,8-dihydroneopterin 3'-triphosphate acetaldehyde-lyase (6-carboxy-5,6,7,8-tetrahydropterin and triphosphate-forming) | H(+) + H2O + 7,8-dihydroneopterin 3'-triphosphate(4-) <=> 2 H(+) + 6-carboxy-5,6,7,8-tetrahydropterin + triphosphate(4-) + acetaldehyde | intracellular | 4.1.2.50 | Sph21_1319 | -

Subsystem: Folate biosynthesis